Model Exported from COBRA Toolbox (emilpaulitz/PCM): MetaCyc:NAD de novo biosynthesis I
Organism: Arabidopsis thaliana
6 reactions and 13 genes.

1. L-aspartate:oxygen oxidoreductase (R00481), EC 1.4.3.16
   O2, oxygen + Aspartate => Hydrogen peroxide + iminoaspartate  (chloroplast)
   Genes: AO or lcl_NC_003076.8_prot_NP_568304.1_2504

2. Quinolinate synthase (QS_h), EC 2.5.1.72
   Dihydroxyacetone phosphate + iminoaspartate => 2 H2O, water + Orthophosphate + H+, proton + quinolinate  (chloroplast)
   Genes: QS or lcl_NC_003076.8_prot_NP_199832.1_7683

3. deamido-NAD+:L-glutamine amido-ligase (AMP-forming) (R00257), EC 6.3.5.1
   H2O, water + Adenosine 5-triphosphate + Glutamine + Deamino-NAD+ => NAD+ + Diphosphate, Pyrophosphate + Adenosine 5-monophosphate + Glutamate + H+, proton  (chloroplast)
   Genes: Potri.003G143700 or Potri.001G087400
   Note: Evidence and GPR from Uniprot or BRENDA

4. quinolinic acid phosphoribosyltransferase (QAPRTase_h), EC 2.4.2.19
   2 H+, proton + 5-Phosphoribosyl 1-pyrophosphate + quinolinate => CO2, carbon dioxide + Diphosphate, Pyrophosphate + Nicotinic acid ribonucleotide  (chloroplast)
   Genes: lcl_NC_003071.7_prot_NP_001077864.1_75 or lcl_NC_003071.7_prot_NP_001077865.1_77 or lcl_NC_003071.7_prot_NP_565259.1_76 or lcl_NC_003071.7_prot_NP_973393.1_78

5. ATP:nicotinamide-nucleotide adenylyltransferase (R03005), EC 2.7.7.1, 2.7.7.18
   Adenosine 5-triphosphate + H+, proton + Nicotinic acid ribonucleotide => Diphosphate, Pyrophosphate + Deamino-NAD+  (chloroplast)
   Genes: Potri.005G032300 or Potri.013G021900 or Potri.T047200
   Note: Evidence and GPR from Uniprot or BRENDA

6. deamido-NAD+:ammonia ligase (AMP-forming) (R00189), EC 6.3.1.5, 6.3.5.1
   Adenosine 5-triphosphate + Ammonia + Deamino-NAD+ => NAD+ + Diphosphate, Pyrophosphate + Adenosine 5-monophosphate + H+, proton  (chloroplast)
   Genes: unknown gene
   Note: Evidence and GPR from Uniprot or BRENDA

Genes: AO, lcl_NC_003076.8_prot_NP_568304.1_2504, lcl_NC_003071.7_prot_NP_001077864.1_75, lcl_NC_003071.7_prot_NP_001077865.1_77, lcl_NC_003071.7_prot_NP_565259.1_76, lcl_NC_003071.7_prot_NP_973393.1_78, QS, lcl_NC_003076.8_prot_NP_199832.1_7683, Potri.003G143700, Potri.001G087400, Potri.005G032300, Potri.013G021900, Potri.T047200